Lactobacillus plantarum strain RI-140 (Tjmoutinho/Lactobacillus): Butanoate metabolism
Organism: Lactiplantibacillus plantarum
3 reactions and 2 genes.
The model file names no subsystems; reactions are grouped by the subsystem or pathway that their identifiers have in BiGG, VMH, KEGG or MetaCyc, so a group may be only a fragment of its pathway.

- NAD + BDOH <=> NADH + H+ + ACTN in the cytosol. (R,R)-Butane-2,3-diol:NAD+ oxidoreductase (EC 1.1.1.4), encoded by 1590_._369_._peg_._2872.
- ACTN <=> (S)-Acetoin in the cytosol. (R)-Acetoin racemase (EC 5.1.2.4), encoded by 1590_._369_._peg_._222.
- NAD + ACTN <=> NADH + H+ + DTYL in the cytosol. Acetoin:NAD+ oxidoreductase (EC 1.1.1.-, 1.1.1.304, 1.1.1.5), encoded by 1590_._369_._peg_._2872.